One subsystem of 1018 (emmaatlls/git_repository_emma), a genome-scale metabolic model of an organism or community that the file does not name: 3 reactions and 2 genes.
The model file names no subsystems; reactions are grouped by the subsystem or pathway that their identifiers have in BiGG, VMH, KEGG or MetaCyc, so a group may be only a fragment of its pathway.

reaction | equation | compartment | EC | gene rule | PMID
B-ketoacyl synthetase (octadecanoate) | Acetyl-CoA + 23 H+ + 8 Malonyl CoA + 16 NADPH → 8 CO2 + 9 CoA + 7 H2O + 16 NADP+ + Octadecanoate (n-C18:0) | cytosol | 2.3.1.41 | ALHEKM_00847 and ALHEKM_06717 | -
B-ketoacyl synthetase (n-C18:1) | Acetyl-CoA + 22 H+ + 8 Malonyl CoA + 15 NADPH → 8 CO2 + 9 CoA + 7 H2O + 15 NADP+ + Octadecenoate (n-C18:1) | cytosol | - | ALHEKM_00847 and ALHEKM_06717 | -
B-ketoacyl synthetase (n-C16:1) | Acetyl-CoA + 19 H+ + 7 Malonyl CoA + 13 NADPH → 7 CO2 + 8 CoA + 6 H2O + Hexadecenoate (n-C16:1) + 13 NADP+ | cytosol | - | ALHEKM_00847 and ALHEKM_06717 | -

Subsystem: Fatty acid synthesis